Valine, leucine and isoleucine biosynthesis in Alistipes sp. CAG:268 (metagenomic species pangenome msp_0214)
Subsystem of Gut microbiome atlas model msp_0214, a genome-scale metabolic model of Alistipes sp. CAG:268 (metagenomic species pangenome msp_0214). It holds 12 reactions.
The model file names no subsystems; reactions are grouped by the subsystem or pathway that their identifiers have in BiGG, VMH, KEGG or MetaCyc, so a group may be only a fragment of its pathway.

reaction | equation | compartment | EC | gene rule | PMID
rxn00735 | NADH + CO2 + 2-Oxobutyrate <-> NAD + D-erythro-3-Methylmalate | cytosol | 1.1.1.85 | - | -
rxn02751 | H2O + Citraconate <-> D-erythro-3-Methylmalate | cytosol | - | - | -
rxn00902: 3-Carboxy-3-hydroxy-4-methylpentanoate 3-methyl-2-oxobutanoate-lyase | H2O + Acetyl-CoA + 3-Methyl-2-oxobutanoate -> CoA + H+ + 2-Isopropylmalate | cytosol | 2.3.3.13, 4.1.3.12 | - | -
rxn02789: 2-Isopropylmalate hydro-lyase | 2-Isopropylmalate <-> H2O + 2-Isopropylmaleate | cytosol | 4.2.1.33 | - | -
rxn02811: 3-Isopropylmalate hydro-lyase | 3-Isopropylmalate <-> H2O + 2-Isopropylmaleate | cytosol | 4.2.1.33 | - | -
rxn02749: (R)-2-Methylmalate hydro-lyase | D-Citramalate <-> H2O + Citraconate | cytosol | 4.2.1.35 | - | -
rxn03062: 3-Isopropylmalate:NAD+ oxidoreductase | NAD + 3-Isopropylmalate <-> NADH + H+ + 2-isopropyl-3-oxosuccinate | cytosol | 1.1.1.85 | - | -
rxn03068: (R)-2,3-Dihydroxy-3-methylbutanoate:NADP+ oxidoreductase | NADPH + H+ + 2-Oxo-3-hydroxyisovalerate -> NADP + 2,3-Dihydroxy-isovalerate | cytosol | 1.1.1.86 | - | -
rxn08043: 2-aceto-2-hydroxybutanoate synthase | Pyruvate + H+ + 2-Oxobutyrate -> CO2 + 2-Aceto-2-hydroxybutanoate | cytosol | 4.1.3.18 | - | -
rxn03436: (S)-2-Aceto-2-hydroxybutanoate:NADP+ oxidoreductase (isomerizing) | 2-Aceto-2-hydroxybutanoate <-> (R)-3-Hydroxy-3-methyl-2-oxopentanoate | cytosol | 1.1.1.86, 5.4.99.3 | - | -
rxn03435: (R)-2,3-Dihydroxy-3-methylpentanoate:NADP+ oxidoreductase | NADPH + H+ + (R)-3-Hydroxy-3-methyl-2-oxopentanoate -> NADP + 2,3-Dihydroxy-3-methylvalerate | cytosol | 1.1.1.86 | - | -
rxn03437: (R)-2,3-Dihydroxy-3-methylpentanoate hydro-lyase | 2,3-Dihydroxy-3-methylvalerate -> H2O + 3MOP | cytosol | 4.2.1.9 | - | -